Path2Models BMID000000140556: Cyanoamino acid metabolism
Organism: Thermus thermophilus (strain HB27 / ATCC BAA-163 / DSM 7039)
10 reactions and 9 genes.
The model assigns no subsystems; reactions are grouped by the KEGG pathway of their KEGG reaction, so a group may be only a fragment of its pathway. Arrows are two-way because the pipeline did not curate directions.

reaction | equation | compartment | EC | gene rule | PMID
MNXR2619_i: 5,10-Methylenetetrahydrofolate:glycine hydroxymethyltransferase | (6R)-5,10-methylenetetrahydrofolate + H2O + glycine <-> L-serine + (6S)-5,6,7,8-tetrahydrofolate | intracellular | 2.1.2.1 | TTC1160 or TTC0148 or MetaCyc_GCAT_1173_MONOMER | -
MNXR41383_i: (5-Glutamyl)-peptide:amino-acid 5-glutamyltransferase | H2O + gamma-Glutamyl-beta-cyanoalanine <-> H(+) + 3-cyano-L-alaninate + L-glutamate | intracellular | 2.3.2.2 | TTC0403 | -
MNXR59575_i: gamma-Glutamyl-beta-aminopropiononitrile amidohydrolase | H2O + gamma-glutamyl-beta-aminopropiononitrile <-> β-aminopropionitrile + L-glutamate | intracellular | 2.3.2.2 | TTC0403 | -
MNXR22682_i: RXN-5341.c | H2O + linamarin <-> beta-D-glucose + 2-hydroxy-2-methylpropanenitrile | intracellular | 3.2.1.21 | TT_P0042 or MetaCyc_GCAT_2077_MONOMER | -
MNXR23958_i: RXN-9674.c | beta-D-glucose + (2R)-2-hydroxy-2-methylbutanenitrile <-> lotaustralin + H2O | intracellular | 3.2.1.21 | TT_P0042 or MetaCyc_GCAT_2077_MONOMER | -
MNXR12066_i: RXN-9588.c | H2O + dhurrin <-> beta-D-glucose + (S)-4-hydroxymandelonitrile | intracellular | 3.2.1.-, 3.2.1.21 | TT_P0042 | -
MNXR8496_i: amygdalin beta-glucosidase | H2O + (R)-amygdalin <-> (R)-prunasin + D-glucopyranose | intracellular | 3.2.1.117, 3.2.1.21 | TT_P0042 | -
MNXR8497_i: (R)-Prunasin beta-D-glucohydrolase | H2O + (R)-prunasin <-> mandelonitrile + D-glucopyranose | intracellular | 3.2.1.118, 3.2.1.21 | TT_P0042 | -
MNXR844_i: L-aspartate:ammonia ligase (AMP-forming) | H(+) + diphosphate(3-) + AMP + L-asparagine zwitterion <-> NH4(+) + ATP + L-aspartate(1-) | intracellular | 6.3.1.1, 6.3.5.4 | TTC0282 or MetaCyc_GCAT_291_MONOMER | -
MNXR842_i: L-Asparagine amidohydrolase | NH4(+) + L-aspartate(1-) <-> L-asparagine zwitterion + H2O | intracellular | 3.5.1.1, 3.5.1.38, 3.5.5.4 | TTC0282 or MetaCyc_GCAT_1982_MONOMER | -

Genes: TTC1160, TTC0148, MetaCyc_GCAT_1173_MONOMER, TTC0403, TT_P0042, MetaCyc_GCAT_2077_MONOMER, TTC0282, MetaCyc_GCAT_291_MONOMER, MetaCyc_GCAT_1982_MONOMER